Path2Models BMID000000141349: Glycine, serine and threonine metabolism
Organism: Clostridium acetobutylicum DSM 1731
27 reactions and 51 genes.
The model assigns no subsystems; reactions are grouped by the KEGG pathway of their KEGG reaction, so a group may be only a fragment of its pathway. Arrows are two-way because the pipeline did not curate directions.

1. ATP:L-aspartate 4-phosphotransferase (MNXR861_i), EC 2.7.2.4
   ATP + L-aspartate(1-) ⇌ 4-phosphonato-L-aspartic acid(2-) + ADP  (intracellular)
   Genes: SMB_RS01545 [SMB_G0284] or dapG [SMB_G1835] or MetaCyc_GIVN_314_MONOMER or MetaCyc_GIVN_1877_MONOMER

2. L-Aspartate-4-semialdehyde:NADP+ oxidoreductase (phosphorylating) (MNXR832_i), EC 1.2.1.11
   H(+) + 4-phosphonato-L-aspartic acid(2-) + NADPH ⇌ L-aspartate 4-semialdehyde + NADP(+) + phosphate  (intracellular)
   Genes: asd [SMB_G0022] or asd [SMB_G0581] or MetaCyc_GIVN_27_MONOMER or MetaCyc_GIVN_621_MONOMER

3. L-Homoserine:NAD+ oxidoreductase (MNXR3044_i), EC 1.1.1.3
   H(+) + NADH(2-) + L-aspartate 4-semialdehyde ⇌ L-homoserine zwitterion + NAD(+)  (intracellular)
   Genes: SMB_RS05250 [SMB_G1015]

4. ATP:L-homoserine O-phosphotransferase (MNXR3047_i), EC 2.7.1.39
   H(+) + O-phosphonato-L-homoserine(2-) + ADP ⇌ ATP + L-homoserine zwitterion  (intracellular)
   Genes: thrB [SMB_G1256] or MetaCyc_GIVN_1302_MONOMER

5. L-homoserine:NADP+ oxidoreductase (MNXR3045_i), EC 1.1.1.3
   H(+) + L-aspartate 4-semialdehyde + NADPH ⇌ L-homoserine zwitterion + NADP(+)  (intracellular)
   Genes: SMB_RS05250 [SMB_G1015] or MetaCyc_GIVN_1059_MONOMER

6. D-Glycerate:NADP+ 2-oxidoreductase (MNXR3016_i), EC 1.1.1.79, 1.1.1.81, 1.1.1.92
   H(+) + 3-hydroxypyruvate + NADPH ⇌ D-glycerate + NADP(+)  (intracellular)
   Genes: SMB_RS15090 [SMB_G2981]

7. ATP:(R)-glycerate 3-phosphotransferase (MNXR2756_i), EC 2.7.1.31
   H(+) + 3-phospho-D-glycerate + ADP ⇌ D-glycerate + ATP  (intracellular)
   Genes: SMB_RS14520 [SMB_G2870]

8. D-Glycerate:NAD+ 2-oxidoreductase (MNXR2769_i), EC 1.1.1.26, 1.1.1.29, 1.1.1.79, 1.1.1.81
   H(+) + NADH(2-) + 3-hydroxypyruvate ⇌ D-glycerate + NAD(+)  (intracellular)
   Genes: SMB_RS15090 [SMB_G2981] or MetaCyc_GIVN_3051_MONOMER

9. 3-Phospho-D-glycerate:NAD+ 2-oxidoreductase (MNXR4184_i), EC 1.1.1.95
   H(+) + NADH(2-) + 3-phospho-hydroxypyruvate ⇌ 3-phospho-D-glycerate + NAD(+)  (intracellular)
   Genes: SMB_RS00100 [SMB_G0015] or MetaCyc_GIVN_20_MONOMER or MetaCyc_GIVN_99_MONOMER or MetaCyc_GIVN_414_MONOMER

10. 2-Phospho-D-glycerate 2,3-phosphomutase (MNXR4195_i), EC 5.4.2.1, 5.4.2.4
   3-phospho-D-glycerate ⇌ 2-phospho-D-glycerate  (intracellular)
   Genes: SMB_RS00940 [SMB_G0170] or gpmI [SMB_G0726] or gpmA [SMB_G2776] or SMB_RS15465 [SMB_G3057] or MetaCyc_GIVN_767_MONOMER or MetaCyc_GIVN_2842_MONOMER or MetaCyc_GIVN_3127_MONOMER

11. L-threonine:NAD+ oxidoreductase (MNXR5057_i), EC 1.1.1.103
   2 H(+) + NADH(2-) + L-2-amino-3-oxobutanoate ⇌ L-threonine zwitterion + NAD(+)  (intracellular)
   Genes: MetaCyc_GIVN_3495_MONOMER

12. L-threonine acetaldehyde-lyase (glycine-forming) (MNXR5055_i), EC 4.1.2.48, 4.1.2.5
   glycine + acetaldehyde ⇌ L-threonine zwitterion  (intracellular)
   Genes: SMB_RS17520 [SMB_G3458] or MetaCyc_GIVN_3541_MONOMER

13. O-phospho-L-homoserine phosphate-lyase (adding water;L-threonine-forming) (MNXR5064_i), EC 4.2.3.1, 4.2.99.2
   O-phosphonato-L-homoserine(2-) + H2O ⇌ L-threonine zwitterion + phosphate  (intracellular)
   Genes: thrC [SMB_G1016] or MetaCyc_GIVN_1060_MONOMER

14. L-threonine ammonia-lyase (2-oxobutanoate-forming) (MNXR5058_i), EC 4.3.1.19
   NH4(+) + 2-oxobutanoate ⇌ L-threonine zwitterion  (intracellular)
   Genes: MetaCyc_GIVN_728_MONOMER or MetaCyc_GIVN_729_MONOMER

15. CDP-diacylglycerol:L-serine 3-phosphatidyltransferase (MNXR58187_i), EC 2.7.8.8
   H(+) + CMP + 3-sn-phosphatidyl-L-serine ⇌ a CDP-diacylglycerol + L-serine  (intracellular)
   Genes: pssA [SMB_G0690] or SMB_RS04225 [SMB_G0814] or MetaCyc_GIVN_731_MONOMER or MetaCyc_GIVN_854_MONOMER

16. 5,10-Methylenetetrahydrofolate:glycine hydroxymethyltransferase (MNXR2619_i), EC 2.1.2.1
   (6R)-5,10-methylenetetrahydrofolate + H2O + glycine ⇌ L-serine + (6S)-5,6,7,8-tetrahydrofolate  (intracellular)
   Genes: glyA [SMB_G2297] or MetaCyc_GIVN_2335_MONOMER

17. L-serine ammonia-lyase (MNXR4812_i), EC 4.2.1.13, 4.3.1.15, 4.3.1.17, 4.3.1.19
   NH4(+) + pyruvate ⇌ L-serine  (intracellular)
   Genes: sdaAB [SMB_G0687] or sdaAA [SMB_G0688] or MetaCyc_GIVN_728_MONOMER or MetaCyc_GIVN_729_MONOMER

18. L-serine hydro-lyase [adding 1-C-(indol-3-yl)glycerol 3-phosphate; L-tryptophan and glyceraldehyde-3-phosphate-forming] (MNXR5139_i), EC 4.2.1.20
   H2O + D-glyceraldehyde 3-phosphate + L-tryptophan zwitterion ⇌ L-serine + (1S,2R)-1-C-(indol-3-yl)glycerol 3-phosphate(2-)  (intracellular)
   Genes: trpA [SMB_G3193] or trpB [SMB_G3194] or MetaCyc_GIVN_3266_MONOMER

19. L-Serine:glyoxylate aminotransferase (MNXR5465_i), EC 2.6.1.45
   L-serine + glyoxylate ⇌ glycine + 3-hydroxypyruvate  (intracellular)
   Genes: glyA [SMB_G2297]

20. L-Allothreonine acetaldehyde-lyase (MNXR5056_i), EC 4.1.2.48, 4.1.2.49, 4.1.2.5
   glycine + acetaldehyde ⇌ L-allothreonine zwitterion  (intracellular)
   Genes: SMB_RS17520 [SMB_G3458] or MetaCyc_GIVN_3541_MONOMER

21. L-serine hydro-lyase (adding homocysteine; L-cystathionine-forming) (MNXR1363_i), EC 4.2.1.22
   H2O + L-cystathionine dizwitterion ⇌ homocysteine zwitterion + L-serine  (intracellular)
   Genes: MetaCyc_GIVN_988_MONOMER or MetaCyc_GIVN_2306_MONOMER

22. Trimethylaminoacetate:L-homosysteine S-methyltransferase (MNXR949_i), EC 2.1.1.5
   homocysteine zwitterion + betaine ⇌ N,N-dimethylglycine zwitterion + L-methionine zwitterion  (intracellular)
   Genes: SMB_RS01665 [SMB_G0297] or metH [SMB_G0592] or mmuM [SMB_G3385]

23. O-phospho-L-serine phosphohydrolase (MNXR4486_i), EC 3.1.3.2, 3.1.3.26, 3.1.3.3, 3.1.3.8
   H2O + O-phospho-L-serine ⇌ L-serine + phosphate  (intracellular)
   Genes: MetaCyc_GIVN_1693_MONOMER or MetaCyc_GIVN_2298_MONOMER

24. S-aminomethyldihydrolipoylprotein:(6S)-tetrahydrofolate aminomethyltransferase (ammonia-forming) (MNXR55550_i), EC 2.1.2.10
   NH4(+) + dihydrolipoylprotein + (6R)-5,10-methylenetetrahydrofolate ⇌ (6S)-5,6,7,8-tetrahydrofolate + S(8)-aminomethyldihydrolipoylprotein  (intracellular)
   Genes: glyA [SMB_G2297]

25. 3-Phosphoserine:2-oxoglutarate aminotransferase (MNXR32268_i), EC 2.6.1.52
   2-oxoglutarate + O-phospho-L-serine ⇌ 3-phospho-hydroxypyruvate + L-glutamate  (intracellular)
   Genes: MetaCyc_GIVN_19_MONOMER

26. L-cystathionine cysteine-lyase (deaminating; 2-oxobutanoate-forming) (MNXR1358_i), EC 4.4.1.1
   H2O + L-cystathionine dizwitterion ⇌ NH4(+) + 2-oxobutanoate + L-cysteine zwitterion  (intracellular)
   Genes: MetaCyc_GIVN_2306_MONOMER

27. aminoacetone:oxygen oxidoreductase(deaminating) (MNXR314_i), EC 1.4.3.21, 1.4.3.4
   NH4(+) + hydrogen peroxide + methylglyoxal ⇌ ammonioacetone + H2O + dioxygen  (intracellular)

Genes: SMB_RS00940, gpmI, gpmA, SMB_RS15465, MetaCyc_GIVN_767_MONOMER, MetaCyc_GIVN_2842_MONOMER, MetaCyc_GIVN_3127_MONOMER, SMB_RS14520, SMB_RS00100, MetaCyc_GIVN_20_MONOMER, MetaCyc_GIVN_99_MONOMER, MetaCyc_GIVN_414_MONOMER, SMB_RS15090, MetaCyc_GIVN_3051_MONOMER, SMB_RS17520, MetaCyc_GIVN_3541_MONOMER, SMB_RS01545, dapG, MetaCyc_GIVN_314_MONOMER, MetaCyc_GIVN_1877_MONOMER, glyA, MetaCyc_GIVN_2335_MONOMER, thrC, MetaCyc_GIVN_1060_MONOMER, asd, MetaCyc_GIVN_27_MONOMER, MetaCyc_GIVN_621_MONOMER, sdaAB, sdaAA, MetaCyc_GIVN_728_MONOMER, MetaCyc_GIVN_729_MONOMER, thrB, MetaCyc_GIVN_1302_MONOMER, SMB_RS05250, MetaCyc_GIVN_1059_MONOMER, pssA, SMB_RS04225, MetaCyc_GIVN_731_MONOMER, MetaCyc_GIVN_854_MONOMER, trpA, trpB, MetaCyc_GIVN_3266_MONOMER, SMB_RS01665, metH, mmuM, MetaCyc_GIVN_19_MONOMER, MetaCyc_GIVN_2306_MONOMER, MetaCyc_GIVN_3495_MONOMER, MetaCyc_GIVN_988_MONOMER, MetaCyc_GIVN_1693_MONOMER, MetaCyc_GIVN_2298_MONOMER